Generated by homology with MetaCyc database (JunGeng/Microbiota-D3): Entner-Doudoroff pathway I
Organism: Coprococcus comes ATCC 27758
3 reactions and 3 genes.

1. glyceraldehyde-3-phosphate dehydrogenase;NAD-dependent glyceraldehyde-3-phosphate dehydrogenase;NAD+-dependent glyceraldehyde-3-phosphate dehydrogenase;glyceraldehyde 3-phosphate dehydrogenase, EC 1.2.1.12
   D-glyceraldehyde 3-phosphate + NAD+ + phosphate ⇌ 3-phospho-D-glyceroyl-phosphate + NADH + H+  (system)
   Genes: gap or gap

2. enolase;phosphoglycerate enolase;phosphopyruvate hydratase, EC 4.2.1.11
   2-phospho-D-glycerate ⇌ phosphoenolpyruvate + H2O  (system)
   Genes: WP_008371479.1

3. pyruvate kinase, EC 2.7.1.40
   ADP + phosphoenolpyruvate + H+ → ATP + pyruvate  (system)
   Genes: pyk